One subsystem of AAA044O16 (celawson87/reverseEcology), a genome-scale metabolic model of an organism or community that the file does not name: 3 reactions and 3 genes.
The model file names no subsystems; reactions are grouped by the subsystem or pathway that their identifiers have in BiGG, VMH, KEGG or MetaCyc, so a group may be only a fragment of its pathway.

reaction | equation | compartment | EC | gene rule | PMID
(S)-4-Amino-5-oxopentanoate 4,5-aminomutase | 5-Aminolevulinate <-> L-Glutamate1-semialdehyde | cytosol | 5.4.3.8 | AAA044O16_CDS_1742 | -
Heme O synthase | Heme + Farnesyldiphosphate + H2O <-> hemeO + PPi | cytosol | 2.5.1.- | AAA044O16_CDS_2117 | -
L-Glutamate:tRNA(Glu) ligase (AMP-forming) | H+ + tRNA-Glu + L-Glutamate + ATP -> AMP + PPi + L-Glutamyl-tRNA-Glu | cytosol | 6.1.1.17, 6.1.1.24 | AAA044O16_CDS_2103 | -

Genes: AAA044O16_CDS_1742, AAA044O16_CDS_2117, AAA044O16_CDS_2103

Subsystem: Porphyrin and chlorophyll metabolism